Lysine degradation in Arthrobacter sp. Leaf145
Subsystem of Arthrobacter_sp__Leaf145_SEED_model (roschlec/phdproject), a genome-scale metabolic model of Arthrobacter sp. Leaf145. It holds 7 reactions and 7 genes.
The model file names no subsystems; reactions are grouped by the subsystem or pathway that their identifiers have in BiGG, VMH, KEGG or MetaCyc, so a group may be only a fragment of its pathway.

reaction | equation | compartment | EC | gene rule | PMID
6-Amino-2-oxohexanoate cyclation | 2-Oxo-6-aminocaproate -> H2O + H+ + delta1-Piperideine-2-carboxylate | cytosol_0 | - | unknown gene | -
Butanoyl-CoA:(acceptor) 2,3-oxidoreductase | NADH + H+ + Crotonyl-CoA -> NAD + Butyryl-CoA | cytosol_0 | 1.3.1.44, 1.3.8.1 | fig|1736274.4.peg.2655 or fig|1736274.4.peg.2902 | -
N2 D 1 carboxylethyl L lysine NADP oxidoreductase L lysine forming | H2O + NADP + Lysopine <-> NADPH + Pyruvate + L-Lysine + H+ | cytosol_0 | 1.5.1.16 | fig|1736274.4.peg.60 | -
L-Lysine:oxygen 2-oxidoreductase (decarboxylating) | O2 + L-Lysine -> H2O + CO2 + 5-Aminopentanamide | cytosol_0 | 1.13.12.2 | fig|1736274.4.peg.2263 | -
5-Aminopentanamide amidohydrolase | H2O + 5-Aminopentanamide -> NH3 + 5-Aminopentanoate | cytosol_0 | 3.5.1.30 | fig|1736274.4.peg.2259 or fig|1736274.4.peg.2259 | -
lysine racemase | L-Lysine <-> D-Lysine | cytosol_0 | 5.1.1.5, 5.1.1.9 | fig|1736274.4.peg.4020 | -
N6-(L-1,3-Dicarboxypropyl)-L-lysine:NAD+ oxidoreductase | H2O + NAD + Saccharopine <-> NADH + L-Glutamate + H+ + 2-Aminoadipate 6-semialdehyde | cytosol_0 | 1.5.1.9 | fig|1736274.4.peg.3725 | -